# Cardiolipin Biosynthesis CL(a-15:0/16:0/i-18:0/i-21:0) (SMP0235088)

Organism: Homo sapiens
Category: Metabolite Pathway / Metabolic

## Description
Cardiolipin (CL) is an important component of the inner mitochondrial membrane where it constitutes about 20% of the total lipid composition. It is essential for the optimal function of numerous enzymes that are involved in mitochondrial energy metabolism (Wikipedia). Cardiolipin biosynthesis occurs mainly in the mitochondria, but there also exists an alternative synthesis route for CDP-diacylglycerol that takes place in the endoplasmic reticulum. This second route may supplement this pathway. All membrane-localized enzymes are coloured dark green in the image. First, dihydroxyacetone phosphate (or glycerone phosphate) from glycolysis is used by the cytosolic enzyme glycerol-3-phosphate dehydrogenase [NAD(+)] to synthesize sn-glycerol 3-phosphate. Second, the mitochondrial outer membrane enzyme glycerol-3-phosphate acyltransferase esterifies an acyl-group to the sn-1 position of sn-glycerol 3-phosphate to form 1-acyl-sn-glycerol 3-phosphate (lysophosphatidic acid or LPA). Third, the enzyme 1-acyl-sn-glycerol-3-phosphate acyltransferase converts LPA into phosphatidic acid (PA or 1,2-diacyl-sn-glycerol 3-phosphate) by esterifying an acyl-group to the sn-2 position of the glycerol backbone. PA is then transferred to the inner mitochondrial membrane to continue cardiolipin synthesis. Fourth, magnesium-dependent phosphatidate cytidylyltransferase catalyzes the conversion of PA into CDP-diacylglycerol. Fifth, CDP-diacylglycerol--glycerol-3-phosphate 3-phosphatidyltransferase synthesizes phosphatidylglycerophosphate (PGP). Sixth, phosphatidylglycerophosphatase and protein-tyrosine phosphatase dephosphorylates PGP to form phosphatidylglycerol (PG). Last, cardiolipin synthase catalyzes the synthesis of cardiolipin by transferring a phosphatidyl group from a second CDP-diacylglycerol to PG. It requires a divalent metal cation cofactor.

## Reactions among these elements
1. Dihydroxyacetone phosphate + NADH => Glycerol 3-phosphate + NAD; catalyst: Glycerol-3-phosphate dehydrogenase [NAD(+)], cytoplasmic (GPD1)

## Proteins
Glycerol-3-phosphate dehydrogenase [NAD(+)], cytoplasmic (GPD1, P21695); 1-Acyl-sn-glycerol-3-phosphate acyltransferase epsilon (AGPAT5, Q9NUQ2); Phosphatidate cytidylyltransferase 2 (CDS2, O95674); CDP-diacylglycerol--glycerol-3-phosphate 3-phosphatidyltransferase, mitochondrial (PGS1, Q32NB8); Phosphatidylglycerophosphatase and protein-tyrosine phosphatase 1 (PTPMT1, Q8WUK0); Cardiolipin synthase (CRLS1, Q9UJA2); Glycerol-3-phosphate acyltransferase

## Genes in the diagram
GPAM

## Metabolites
Anteisopentadecanoyl-CoA; CDP-DG(i-18:0/i-21:0); Coenzyme A; Cytidine monophosphate; Cytidine triphosphate; Dihydroxyacetone phosphate; Glycerol 3-phosphate; Hydrogen Ion; NAD; NADH; PG(16:0/16:0); Phosphate; Pyrophosphate; Water

## References
PMID 16678169, PMID 21173190, PMID 22409430, PMID 18238778, PMID 16460752, PMID 24549054, PMID 7772607, PMID 14702039, PMID 17974005